bisabolene biosynthesis (engineered) in an organism or community that the file does not name
Subsystem of 382_genome (pavan-kumar-s/community_modelling), a genome-scale metabolic model of an organism or community that the file does not name. It holds 4 reactions and 2 genes.

- Isopentenyldiphosphate <=> DMAPP in the cytosol. Isopentenyl-diphosphate delta3-delta2-isomerase (EC 5.3.3.2), encoded by NODE_1_1535324_1535860.
- Isopentenyldiphosphate + DMAPP <=> PPi + H+ + Geranyldiphosphate in the cytosol. Dimethylallyl-diphosphate:isopentenyl-diphosphate (EC 2.5.1.1), encoded by NODE_1_3730160_3729264.
- Isopentenyldiphosphate + Geranyldiphosphate => PPi + H+ + Farnesyldiphosphate in the cytosol. Geranyl-diphosphate:isopentenyl-diphosphate geranyltrans-transferase (EC 2.5.1.10), encoded by NODE_1_3730160_3729264.
- Isopentenyl phosphate <=> DMAP in the cytosol. Isopentenyl phosphate isomerase (EC 5.3.3.2), encoded by NODE_1_1535324_1535860.

Genes: NODE_1_1535324_1535860, NODE_1_3730160_3729264